NAD metabolism in Parabacteroides distasonis ATCC 8503
Subsystem of AGORA 1.03 Parabacteroides distasonis ATCC 8503, a genome-scale metabolic model of Parabacteroides distasonis ATCC 8503. It holds 16 reactions and 13 genes.

reaction | equation | compartment | EC | gene rule | PMID
L-aspartate oxidase | L-aspartate(1-) + Water + O2 → Hydrogen peroxide + Ammonium + Oxaloacetate | cytosol | 1.4.3.16, 1.4.3.2 | 435591.18.peg.3072 | -
L-aspartate oxidase | L-aspartate(1-) + Fumarate → proton + Iminoaspartate + Succinate | cytosol | 1.5.99 | - | -
quinolinate synthase | Dihydroxyacetone phosphate + Iminoaspartate → 2 Water + hydrogenphosphate + quinolinate(2-) | cytosol | 2.5.1.72 | 435591.18.peg.3052 | -
Nicotinate-Nucleotide Diphosphorylase (Carboxylating) | 2 proton + 5-Phospho-alpha-D-ribose 1-diphosphate + quinolinate(2-) → carbon dioxide + Nicotinate D-ribonucleotide + Diphosphate | cytosol | 2.4.2.19 | 435591.18.peg.2118 | -
Nicotinate-Nucleotide Adenylyltransferase | ATP + proton + Nicotinate D-ribonucleotide → Deamino-NAD+ + Diphosphate | cytosol | 2.7.7.1, 2.7.7.18 | 435591.18.peg.151 | -
NAD synthase (nh3) | ATP + Deamino-NAD+ + Ammonium → AMP + proton + Nicotinamide adenine dinucleotide + Diphosphate | cytosol | 6.3.1.5, 6.3.5.1 | 435591.18.peg.318 | -
NAD Synthase (Glutamine-Hydrolysing) | ATP + Deamino-NAD+ + L-glutamine + Water → AMP + L-glutamate(1-) + proton + Nicotinamide adenine dinucleotide + Diphosphate | cytosol | 6.3.5.1 | 435591.18.peg.3374 or 435591.18.peg.318 | -
Nicotinate-nucleotide dimethylbenzimidazole phosphoribosyltransferase | 5,6-Dimethylbenzimidazole + Nicotinate D-ribonucleotide → N1-(5-Phospho-alpha-D-ribosyl)-5,6-dimethylbenzimidazole + proton + Nicotinate | cytosol | 2.4.2.21 | 435591.18.peg.4031 | -
NAPRTase | proton + Nicotinate + 5-Phospho-alpha-D-ribose 1-diphosphate → Nicotinate D-ribonucleotide + Diphosphate | cytosol | 2.4.2.11 | - | -
Nicotinate D-Ribonucleotide Phosphohydrolase | Water + Nicotinate D-ribonucleotide → Nicotinate D-ribonucleoside + hydrogenphosphate | cytosol | 3.1.3.-, 3.1.3.5 | 435591.18.peg.1470 or 435591.18.peg.1831 | -
nucleotide phosphatase | proton + Nicotinate + alpha-D-Ribose 1-phosphate ⇌ Nicotinate D-ribonucleoside + hydrogenphosphate | cytosol | 2.4.2.1 | 435591.18.peg.1117 or 435591.18.peg.2150 | -
L-aspartate oxidase | L-aspartate(1-) + O2 → Hydrogen peroxide + proton + Iminoaspartate | cytosol | 1.4.3.16 | 435591.18.peg.3072 | -
L-aspartate oxidase | L-aspartate(1-) + FMN → Reduced FMN + proton + Iminoaspartate | cytosol | - | 435591.18.peg.2864 | -
NAD Kinase | ATP + Nicotinamide adenine dinucleotide → ADP + proton + Nicotinamide adenine dinucleotide phosphate | cytosol | 2.7.1.23 | 435591.18.peg.1576 | -
NAD kinase (dTTP) | dTTP + Nicotinamide adenine dinucleotide → dTDP + proton + Nicotinamide adenine dinucleotide phosphate | cytosol | 2.7.1.23 | 435591.18.peg.1576 | -
Purine-Nucleoside Phosphorylase | hydrogenphosphate + N-Ribosylnicotinamide ⇌ proton + Nicotinamide + alpha-D-Ribose 1-phosphate | cytosol | 2.4.2, 2.4.2.1 | 435591.18.peg.1117 or 435591.18.peg.2150 | -

Genes: 435591.18.peg.3072, 435591.18.peg.2864, 435591.18.peg.1576, 435591.18.peg.318, 435591.18.peg.3374, 435591.18.peg.151, 435591.18.peg.4031, 435591.18.peg.2118, 435591.18.peg.1117, 435591.18.peg.2150, 435591.18.peg.1470, 435591.18.peg.1831, 435591.18.peg.3052